P. distasonis H1 (complicatedZ/CGP): Phenylalanine, tyrosine and tryptophan biosynthesis
Organism: an organism or community that the file does not name
17 reactions and 15 genes.
The model file names no subsystems; reactions are grouped by the subsystem or pathway that their identifiers have in BiGG, VMH, KEGG or MetaCyc, so a group may be only a fragment of its pathway.

1. ATP:shikimate 3-phosphotransferase (rxn01739_c0), EC 2.7.1.71
   ATP + Shikimate → ADP + H+ + 3-phosphoshikimate  (cytosol)
   Genes: BHIDAHBG_03330

2. Phosphoenolpyruvate:3-phosphoshikimate 5-O-(1-carboxyvinyl)-transferase (rxn02476_c0), EC 2.5.1.19
   Phosphoenolpyruvate + 3-phosphoshikimate ⇌ Phosphate + 5-O--1-Carboxyvinyl-3-phosphoshikimate  (cytosol)
   Genes: BHIDAHBG_03636

3. 5-O-(1-Carboxyvinyl)-3-phosphoshikimate phosphate-lyase (chorismate-forming) (rxn01255_c0), EC 4.2.3.5
   5-O--1-Carboxyvinyl-3-phosphoshikimate → Phosphate + Chorismate  (cytosol)
   Genes: BHIDAHBG_02545

4. Chorismate pyruvate-lyase (amino-accepting) (rxn00727_c0), EC 4.1.3.27
   L-Glutamine + Chorismate → Pyruvate + L-Glutamate + H+ + Anthranilate  (cytosol)
   Genes: BHIDAHBG_00873 and BHIDAHBG_00874

5. N-(5-Phospho-D-ribosyl)anthranilate:pyrophosphate phosphoribosyl-transferase (rxn00791_c0), EC 2.4.2.18
   Anthranilate + PRPP → PPi + H+ + N-5-phosphoribosyl-anthranilate  (cytosol)
   Genes: BHIDAHBG_00875

6. Chorismate pyruvatemutase (rxn01256_c0), EC 5.4.99.5
   Chorismate → Prephenate  (cytosol)
   Genes: BHIDAHBG_00122 or BHIDAHBG_00120

7. Prephenate:NAD+ oxidoreductase(decarboxylating) (rxn01268_c0), EC 1.3.1.12
   NAD + Prephenate → NADH + CO2 + p-hydroxyphenylpyruvate  (cytosol)
   Genes: BHIDAHBG_00119 or BHIDAHBG_03636

8. Prephenate:NADP+ oxidoreductase(decarboxylating) (rxn01269_c0), EC 1.3.1.13
   NADP + Prephenate → NADPH + CO2 + p-hydroxyphenylpyruvate  (cytosol)
   Genes: BHIDAHBG_00119

9. prephenate hydro-lyase (decarboxylating; phenylpyruvate-forming) (rxn01000_c0), EC 4.2.1.51, 4.2.1.91
   H+ + Prephenate → H2O + CO2 + Phenylpyruvate  (cytosol)
   Genes: BHIDAHBG_00122 or BHIDAHBG_00120

10. chorismate pyruvate-lyase (amino-accepting; anthranilate-forming) (rxn00726_c0), EC 4.1.3.27
   NH3 + Chorismate → H2O + Pyruvate + H+ + Anthranilate  (cytosol)
   Genes: BHIDAHBG_00873 and BHIDAHBG_00874

11. Shikimate:NADP+ 3-oxidoreductase (rxn01740_c0), EC 1.1.1.25, 1.1.1.282
   NADP + Shikimate ⇌ NADPH + H+ + 3-Dehydroshikimate  (cytosol)
   Genes: BHIDAHBG_02451

12. Phosphoenolpyruvate:D-erythrose-4-phosphate C-(1-carboxyvinyl)transferase (phosphate hydrolysing, 2-carboxy-2-oxoethyl-forming) (rxn01332_c0), EC 2.5.1.54, 4.1.2.15
   H2O + Phosphoenolpyruvate + D-Erythrose4-phosphate → Phosphate + DAHP  (cytosol)
   Genes: BHIDAHBG_00120

13. 2-Dehydro-3-deoxy-D-arabino-heptonate 7-phosphate phosphate-lyase (cyclyzing) (rxn02212_c0), EC 4.2.3.4
   DAHP → Phosphate + 5-Dehydroquinate  (cytosol)
   Genes: BHIDAHBG_03125

14. 3-Dehydroquinate hydro-lyase (rxn02213_c0), EC 4.2.1.10
   5-Dehydroquinate → H2O + 3-Dehydroshikimate  (cytosol)
   Genes: BHIDAHBG_03743

15. 1-(2-Carboxyphenylamino)-1-deoxy-D-ribulose-5-phosphate carboxy-lyase(cyclizing) (rxn02507_c0), EC 4.1.1.48
   H+ + 1-(2-carboxyphenylamino)-1-deoxyribulose 5-phosphate → H2O + CO2 + Indoleglycerol phosphate  (cytosol)
   Genes: BHIDAHBG_00876

16. (1S,2R)-1-C-(indol-3-yl)glycerol 3-phosphate D-glyceraldehyde-3-phosphate-lyase (rxn01682_c0), EC 4.1.2.8, 4.2.1.20
   Indoleglycerol phosphate ⇌ Glyceraldehyde3-phosphate + indol  (cytosol)
   Genes: BHIDAHBG_00872 and BHIDAHBG_00877

17. L-serine hydro-lyase (adding indole; L-tryptophan-forming) (rxn00474_c0), EC 4.2.1.122, 4.2.1.20
   L-Serine + indol → H2O + L-Tryptophan  (cytosol)
   Genes: BHIDAHBG_00872 and BHIDAHBG_00877

Genes: BHIDAHBG_00872, BHIDAHBG_00877, BHIDAHBG_03330, BHIDAHBG_00119, BHIDAHBG_03636, BHIDAHBG_03125, BHIDAHBG_00873, BHIDAHBG_00874, BHIDAHBG_00122, BHIDAHBG_00120, BHIDAHBG_02451, BHIDAHBG_02545, BHIDAHBG_00875, BHIDAHBG_03743, BHIDAHBG_00876